A3R12 (sirno/niche_expansion_data): Cofactor and Prosthetic Group Biosynthesis
Organism: an organism or community that the file does not name
147 reactions and 139 genes.
The model file names no subsystems; reactions are grouped by the subsystem or pathway that their identifiers have in BiGG, VMH, KEGG or MetaCyc, so a group may be only a fragment of its pathway.

1. 4-amino-4-deoxychorismate synthase, EC 2.6.1.85
   Chorismate + L-Glutamine → 4-amino-4-deoxychorismate + L-Glutamate  (cytosol)
   Genes: SEED_fig_6666666_304701_peg_501 or (SEED_fig_6666666_304701_peg_2029 and SEED_fig_6666666_304701_peg_501)

2. 4-aminobenzoate synthase, EC 4.1.3.38
   4-amino-4-deoxychorismate → 4-Aminobenzoate + H+ + Pyruvate  (cytosol)
   Genes: SEED_fig_6666666_304701_peg_3621 or SEED_fig_6666666_304701_peg_3622

3. Dihydropteroate synthase, EC 2.5.1.15
   4-Aminobenzoate + 6-hydroxymethyl-dihydropterin pyrophosphate → Dihydropteroate + Diphosphate  (cytosol)
   Genes: SEED_fig_6666666_304701_peg_1977

4. Dihydrofolate synthase, EC 6.3.2.17
   ATP + Dihydropteroate + L-Glutamate → ADP + 7,8-Dihydrofolate + H+ + Phosphate  (cytosol)
   Genes: SEED_fig_6666666_304701_peg_2011

5. Dihydrofolate reductase, EC 1.5.1.3
   7,8-Dihydrofolate + H+ + NADPH ⇌ NADP+ + 5,6,7,8-Tetrahydrofolate  (cytosol)
   Genes: SEED_fig_6666666_304701_peg_294

6. 1-deoxy-D-xylulose 5-phosphate synthase, EC 2.2.1.7
   Glyceraldehyde 3-phosphate + H+ + Pyruvate → CO2 + 1-deoxy-D-xylulose 5-phosphate  (cytosol)
   Genes: SEED_fig_6666666_304701_peg_1063

7. 1-deoxy-D-xylulose reductoisomerase, EC 1.1.1.267
   1-deoxy-D-xylulose 5-phosphate + H+ + NADPH → 2-C-methyl-D-erythritol 4-phosphate + NADP+  (cytosol)
   Genes: SEED_fig_6666666_304701_peg_993

8. 2-C-methyl-D-erythritol 4-phosphate cytidylyltransferase, EC 2.7.7.60
   2-C-methyl-D-erythritol 4-phosphate + CTP + H+ → 4-(cytidine 5'-diphospho)-2-C-methyl-D-erythritol + Diphosphate  (cytosol)
   Genes: SEED_fig_6666666_304701_peg_642

9. 4-(cytidine 5'-diphospho)-2-C-methyl-D-erythritol kinase, EC 2.7.1.148
   4-(cytidine 5'-diphospho)-2-C-methyl-D-erythritol + ATP → 2-phospho-4-(cytidine 5'-diphospho)-2-C-methyl-D-erythritol + ADP + H+  (cytosol)
   Genes: SEED_fig_6666666_304701_peg_4150

10. 2-C-methyl-D-erythritol 2,4-cyclodiphosphate synthase, EC 4.6.1.12
   2-phospho-4-(cytidine 5'-diphospho)-2-C-methyl-D-erythritol → 2-C-methyl-D-erythritol 2,4-cyclodiphosphate + CMP  (cytosol)
   Genes: SEED_fig_6666666_304701_peg_643

11. 2C-methyl-D-erythritol 2,4 cyclodiphosphate dehydratase
   2-C-methyl-D-erythritol 2,4-cyclodiphosphate + NADH → 1-hydroxy-2-methyl-2-(E)-butenyl 4-diphosphate + H2O + NAD+  (cytosol)
   Genes: SEED_fig_6666666_304701_peg_3983 or SEED_fig_6666666_304701_peg_4295

12. 1-hydroxy-2-methyl-2-(E)-butenyl 4-diphosphate reductase (dmpp), EC 1.17.1.2
   H+ + 1-hydroxy-2-methyl-2-(E)-butenyl 4-diphosphate + NADH → Dimethylallyl diphosphate + H2O + NAD+  (cytosol)
   Genes: SEED_fig_6666666_304701_peg_2206 or SEED_fig_6666666_304701_peg_2677

13. Dimethylallyltranstransferase, EC 2.5.1.1
   Dimethylallyl diphosphate + Isopentenyl diphosphate → Geranyl diphosphate + Diphosphate  (cytosol)
   Genes: SEED_fig_6666666_304701_peg_1064

14. Geranyltranstransferase, EC 2.5.1.10
   Geranyl diphosphate + Isopentenyl diphosphate → Farnesyl diphosphate + Diphosphate  (cytosol)
   Genes: SEED_fig_6666666_304701_peg_1064

15. Heme O synthase, EC 2.5.1.-
   Farnesyl diphosphate + H2O + Protoheme → Heme O + Diphosphate  (cytosol)
   Genes: SEED_fig_6666666_304701_peg_1037 or SEED_fig_6666666_304701_peg_1271

16. Octaprenyl pyrophosphate synthase, EC 2.5.1.90
   Farnesyl diphosphate + 5 Isopentenyl diphosphate → All-trans-Octaprenyl diphosphate + 5 Diphosphate  (cytosol)
   Genes: SEED_fig_6666666_304701_peg_290

17. 1,4-dihydroxy-2-naphthoate octaprenyltransferase
   1,4-Dihydroxy-2-naphthoate + All-trans-Octaprenyl diphosphate → 2-Demethylmenaquinone 8 + CO2 + H+ + Diphosphate  (cytosol)

18. S-adenosylmethione:2-demethylmenaquinone methyltransferase
   2-Demethylmenaquinone 8 + S-Adenosyl-L-methionine → S-Adenosyl-L-homocysteine + H+ + Menaquinone 8  (cytosol)
   Genes: SEED_fig_6666666_304701_peg_1387 or SEED_fig_6666666_304701_peg_1768

19. L-aspartate oxidase
   L-Aspartate + Menaquinone 8 → H+ + Iminoaspartate + Menaquinol 8  (cytosol)
   Genes: SEED_fig_6666666_304701_peg_1889

20. Quinolinate synthase, EC 2.5.1.72
   Dihydroxyacetone phosphate + Iminoaspartate → 2 H2O + Phosphate + Quinolinate  (cytosol)
   Genes: SEED_fig_6666666_304701_peg_594

21. Nicotinate-nucleotide diphosphorylase (carboxylating), EC 2.4.2.19
   2 H+ + 5-Phospho-alpha-D-ribose 1-diphosphate + Quinolinate → CO2 + Nicotinate D-ribonucleotide + Diphosphate  (cytosol)
   Genes: SEED_fig_6666666_304701_peg_112

22. Hydroxybenzoate octaprenyltransferase, EC 2.5.1.39
   4-Hydroxybenzoate + All-trans-Octaprenyl diphosphate → 3-Octaprenyl-4-hydroxybenzoate + Diphosphate  (cytosol)
   Genes: SEED_fig_6666666_304701_peg_3109

23. Octaprenyl-hydroxybenzoate decarboxylase, EC 4.1.1.98
   3-Octaprenyl-4-hydroxybenzoate + H+ → 2-Octaprenylphenol + CO2  (cytosol)

24. 2-Octaprenylphenol hydroxylase
   2-Octaprenylphenol + 0.5 O2 → 2-Octaprenyl-6-hydroxyphenol  (cytosol)
   Genes: SEED_fig_6666666_304701_peg_1385

25. Undecaprenyl diphosphate synthase, EC 2.5.1, 2.5.1.31, 2.5.1.
   Farnesyl diphosphate + 8 Isopentenyl diphosphate → 8 Diphosphate + Undecaprenyl diphosphate  (cytosol)
   Genes: SEED_fig_6666666_304701_peg_991

26. 1-hydroxy-2-methyl-2-(E)-butenyl 4-diphosphate reductase (ipdp), EC 1.17.1.2
   H+ + 1-hydroxy-2-methyl-2-(E)-butenyl 4-diphosphate + NADH → H2O + Isopentenyl diphosphate + NAD+  (cytosol)
   Genes: SEED_fig_6666666_304701_peg_2206 or SEED_fig_6666666_304701_peg_2677

27. 2C-methyl-D-erythritol 2,4 cyclodiphosphate dehydratase
   2-C-methyl-D-erythritol 2,4-cyclodiphosphate + 2 Flavodoxin reduced + H+ → 2 Flavodoxin semi oxidized + 1-hydroxy-2-methyl-2-(E)-butenyl 4-diphosphate + H2O  (cytosol)
   Genes: (SEED_fig_6666666_304701_peg_1765 and SEED_fig_6666666_304701_peg_4295) or (SEED_fig_6666666_304701_peg_3654 and SEED_fig_6666666_304701_peg_4295)

28. Pyridoxine 5'-phosphate synthase
   1-deoxy-D-xylulose 5-phosphate + NAD+ + O-Phospho-4-hydroxy-L-threonine → CO2 + H+ + 2 H2O + NADH + Pyridoxine 5'-phosphate + Phosphate  (cytosol)
   Genes: SEED_fig_6666666_304701_peg_35 or (SEED_fig_6666666_304701_peg_332 and SEED_fig_6666666_304701_peg_35)

29. Pyridoxine 5'-phosphate oxidase, EC 1.4.3.5
   O2 + Pyridoxine 5'-phosphate → Hydrogen peroxide + Pyridoxal 5'-phosphate  (cytosol)
   Genes: SEED_fig_6666666_304701_peg_1749 or SEED_fig_6666666_304701_peg_1898 or SEED_fig_6666666_304701_peg_2573

30. D-alanine transaminase
   D-Alanine + Pyridoxal 5'-phosphate → Pyridoxamine 5'-phosphate + Pyruvate  (cytosol)
   Genes: SEED_fig_6666666_304701_peg_1044

31. Pyridoxamine 5'-phosphate oxidase, EC 1.4.3.5
   H2O + O2 + Pyridoxamine 5'-phosphate → Hydrogen peroxide + Ammonium + Pyridoxal 5'-phosphate  (cytosol)
   Genes: SEED_fig_6666666_304701_peg_1749 or SEED_fig_6666666_304701_peg_1898 or SEED_fig_6666666_304701_peg_2573

32. Alanine transaminase
   L-Alanine + Pyridoxal 5'-phosphate → Pyridoxamine 5'-phosphate + Pyruvate  (cytosol)
   Genes: SEED_fig_6666666_304701_peg_1044

33. Thiazole phosphate synthesis
   ATP + L-Cysteine + 1-deoxy-D-xylulose 5-phosphate + L-Tyrosine → 4-Methyl-5-(2-phosphoethyl)-thiazole + L-Alanine + AMP + CO2 + H+ + H2O + Diphosphate + 4-Hydroxy-benzyl alcohol  (cytosol)
   Genes: SEED_fig_6666666_304701_peg_1060 or SEED_fig_6666666_304701_peg_1705 or SEED_fig_6666666_304701_peg_3534 or SEED_fig_6666666_304701_peg_4091 or (SEED_fig_6666666_304701_peg_1705 and SEED_fig_6666666_304701_peg_3534) or (SEED_fig_6666666_304701_peg_1705 and SEED_fig_6666666_304701_peg_4091) or (SEED_fig_6666666_304701_peg_23 and SEED_fig_6666666_304701_peg_3534) or (SEED_fig_6666666_304701_peg_1705 and SEED_fig_6666666_304701_peg_3534 and SEED_fig_6666666_304701_peg_4091)

34. Thiamine-phosphate diphosphorylase, EC 2.5.1.3
   2-Methyl-4-amino-5-hydroxymethylpyrimidine diphosphate + 4-Methyl-5-(2-phosphoethyl)-thiazole + H+ → Diphosphate + Thiamin monophosphate  (cytosol)
   Genes: SEED_fig_6666666_304701_peg_3535

35. Thiamine-phosphate kinase, EC 2.7.4.16
   ATP + Thiamin monophosphate → ADP + Thiamine diphosphate  (cytosol)
   Genes: SEED_fig_6666666_304701_peg_1060

36. Thiamin pyrophosphatase, EC 3.6.1.15
   H2O + Thiamine diphosphate → H+ + Phosphate + Thiamin monophosphate  (cytosol)
   Genes: SEED_fig_6666666_304701_peg_1432

37. Thiazole phosphate synthesis
   ATP + Dehydroglycine + 1-deoxy-D-xylulose 5-phosphate + H+ + IscS with bound sulfur + NADPH → 4-Methyl-5-(2-phosphoethyl)-thiazole + AMP + CO2 + 2 H2O + IscS sulfur acceptor protein + NADP+ + Diphosphate  (cytosol)
   Genes: SEED_fig_6666666_304701_peg_1705 or SEED_fig_6666666_304701_peg_3536 or (SEED_fig_6666666_304701_peg_1705 and SEED_fig_6666666_304701_peg_4091)

38. ISC Cysteine desulfuration
   L-Cysteine + IscS sulfur acceptor protein → L-Alanine + IscS with bound sulfur  (cytosol)
   Genes: SEED_fig_6666666_304701_peg_1705

39. ISC [2Fe-2S] regeneration
   [2Fe-1S] desulfurated iron-sulfur cluster + IscS with bound sulfur + IscU scaffold protein → 4 H+ + IscS sulfur acceptor protein + IscU with bound [2Fe-2S] cluster  (cytosol)
   Genes: SEED_fig_6666666_304701_peg_1705 and SEED_fig_6666666_304701_peg_1706

40. ISC [2Fe-2S] Synthesis II
   FADH2 + 2 Fe2+ + 2 IscS with bound sulfur + IscU with bound [2Fe-2S] cluster → FAD + 6 H+ + 2 IscS sulfur acceptor protein + IscU with two bound [2Fe-2S] clusters  (cytosol)
   Genes: SEED_fig_6666666_304701_peg_1115 and SEED_fig_6666666_304701_peg_1705 and SEED_fig_6666666_304701_peg_1706

41. ISC [4Fe-4S] Reduction
   FADH2 + 2 H+ + IscU with two bound [2Fe-2S] clusters → FAD + IscU with bound [4Fe-4S] cluster  (cytosol)
   Genes: SEED_fig_6666666_304701_peg_1706

42. ISC [4Fe-4S] Transfer
   4 H+ + IscU with bound [4Fe-4S] cluster → [4Fe-4S] iron-sulfur cluster + IscU scaffold protein  (cytosol)
   Genes: SEED_fig_6666666_304701_peg_1706 and SEED_fig_6666666_304701_peg_1707

43. Lipoate synthase
   [4Fe-4S] iron-sulfur cluster + 2 S-Adenosyl-L-methionine + H+ + NAD+ + Octanoate (protein bound) → [2Fe-2S] iron-sulfur cluster + 2 5'-Deoxyadenosine + 2 Fe2+ + Lipoate (protein bound) + 2 L-Methionine + NADH  (cytosol)
   Genes: SEED_fig_6666666_304701_peg_1957

44. Biotin synthase
   [2Fe-2S] iron-sulfur cluster + S-Adenosyl-L-methionine + Dethiobiotin → [2Fe-1S] desulfurated iron-sulfur cluster + Biotin + 5'-Deoxyadenosine + H+ + L-Methionine  (cytosol)
   Genes: SEED_fig_6666666_304701_peg_4141

45. SUF [2Fe-2S] regeneration
   [2Fe-1S] desulfurated iron-sulfur cluster + ATP + H2O + SufBCD scaffold complex + SufSE with bound sulfur → ADP + 5 H+ + Phosphate + SufBCD with bound [2Fe-2S] cluster + SufSE sulfur acceptor complex  (cytosol)
   Genes: SEED_fig_6666666_304701_peg_4122

46. SUF [2Fe-2S] Transfer
   4 H+ + SufBCD with bound [2Fe-2S] cluster → [2Fe-2S] iron-sulfur cluster + SufBCD scaffold complex  (cytosol)

47. SUF Cysteine desulfuration
   L-Cysteine + SufSE sulfur acceptor complex → L-Alanine + SufSE with bound sulfur  (cytosol)
   Genes: SEED_fig_6666666_304701_peg_4122

48. Biotin synthase, EC 2.8.1.6
   Dethiobiotin + 2 Sulfur ⇌ Biotin + Hydrogen sulfide  (cytosol)

49. 5'-deoxyadenosine nuclosidase
   5'-Deoxyadenosine + H2O → 5'-deoxyribose + Adenine  (cytosol)
   Genes: SEED_fig_6666666_304701_peg_798

50. Ferrochelatase, EC 4.99.1.1
   Fe2+ + Protoporphyrin → 2 H+ + Protoheme  (cytosol)
   Genes: SEED_fig_6666666_304701_peg_1818

51. Sirohydrochlorin ferrochelatase, EC 4.99.1.4
   Fe2+ + Sirohydrochlorin → 3 H+ + Siroheme  (cytosol)
   Genes: SEED_fig_6666666_304701_peg_1589 or SEED_fig_6666666_304701_peg_3866

52. ISC [2Fe-2S] Transfer
   4 H+ + IscU with bound [2Fe-2S] cluster → [2Fe-2S] iron-sulfur cluster + IscU scaffold protein  (cytosol)
   Genes: SEED_fig_6666666_304701_peg_1706 and SEED_fig_6666666_304701_peg_1707

53. MoaD sulfuration (nadh, assumed)
   IscS with bound sulfur + MoaD Protein with bound AMP + NADH → AMP + IscS sulfur acceptor protein + MoaD Protein with thiocarboxylate + NAD+  (cytosol)
   Genes: SEED_fig_6666666_304701_peg_1705 and SEED_fig_6666666_304701_peg_3660

54. Molybdopterin synthase
   Cyclic pyranopterin monophosphate + Cu2+ + 2 MoaD Protein with thiocarboxylate → 5 H+ + 2 MoaD Protein with carboxylate + Molybdopterin  (cytosol)
   Genes: SEED_fig_6666666_304701_peg_3659 and SEED_fig_6666666_304701_peg_3660

55. Molybdopterin synthase sulfurylase
   ATP + H+ + MoaD Protein with carboxylate → MoaD Protein with bound AMP + Diphosphate  (cytosol)
   Genes: SEED_fig_6666666_304701_peg_3872

56. Molybdopterin adenylyltransferase, EC 2.7.7.75
   ATP + H+ + Molybdopterin → Adenylated molybdopterin + Diphosphate  (cytosol)
   Genes: SEED_fig_6666666_304701_peg_3662

57. Bis-molybdenum cofactor synthase
   Molybdenum cofactor + Adenylated molybdopterin → AMP + Bis-molybdenum cofactor + Cu2+  (cytosol)
   Genes: SEED_fig_6666666_304701_peg_3873

58. Bis-molybdopterin guanine dinucleotide synthase (single GDP)
   Bis-molybdenum cofactor + GTP + H+ → Bis-molybdopterin mono-guanine dinucleotide + Diphosphate  (cytosol)
   Genes: SEED_fig_6666666_304701_peg_3663

59. Bis-molybdopterin guanine dinucleotide synthase
   Bis-molybdopterin mono-guanine dinucleotide + GTP + H+ → Bis-molybdopterin guanine dinucleotide + Diphosphate  (cytosol)
   Genes: SEED_fig_6666666_304701_peg_3663

60. Molybdenum cofactor synthase
   2 H+ + Molybdate + Adenylated molybdopterin → AMP + Cu2+ + H2O + Molybdenum cofactor  (cytosol)
   Genes: SEED_fig_6666666_304701_peg_3873

61. Gamma-glutamylcysteine synthetase, EC 6.3.2.2
   ATP + L-Cysteine + L-Glutamate → ADP + Gamma-L-Glutamyl-L-cysteine + H+ + Phosphate  (cytosol)
   Genes: SEED_fig_6666666_304701_peg_1560

62. Glutathione synthetase, EC 6.3.2.3
   ATP + Gamma-L-Glutamyl-L-cysteine + Glycine → ADP + Reduced glutathione + H+ + Phosphate  (cytosol)
   Genes: SEED_fig_6666666_304701_peg_3384

63. Formaldehyde glutathione ligase (spontaneous), EC 4.4.1.22
   Formaldehyde + Reduced glutathione ⇌ Hydroxymethylglutathione  (cytosol)
   Genes: none (spontaneous)

64. Formaldehyde dehydrogenase, EC 1.1.1, 1.1.1.284
   Hydroxymethylglutathione + NAD+ ⇌ S-Formylglutathione + H+ + NADH  (cytosol)
   Genes: SEED_fig_6666666_304701_peg_2994 or SEED_fig_6666666_304701_peg_4048

65. S-Formylglutathione hydralase, EC 3.1.2.12
   S-Formylglutathione + H2O → Formate + Reduced glutathione + H+  (cytosol)
   Genes: SEED_fig_6666666_304701_peg_2995 or SEED_fig_6666666_304701_peg_4049

66. Glutathione oxidoreductase, EC 1.8.1.7
   Oxidized glutathione + H+ + NADPH ⇌ 2 Reduced glutathione + NADP+  (cytosol)
   Genes: SEED_fig_6666666_304701_peg_1390

67. Glutamyl-tRNA synthetase, EC 6.1.1.24
   ATP + L-Glutamate + TRNA (Glu) → AMP + L-Glutamyl-tRNA(Glu) + Diphosphate  (cytosol)
   Genes: SEED_fig_6666666_304701_peg_1545 or SEED_fig_6666666_304701_peg_706

68. Glutamyl-tRNA reductase, EC 1.2.1.70
   L-Glutamyl-tRNA(Glu) + H+ + NADPH → L-Glutamate 1-semialdehyde + NADP+ + TRNA (Glu)  (cytosol)
   Genes: SEED_fig_6666666_304701_peg_4148

69. Glutamate-1-semialdehyde aminotransferase, EC 5.4.3.8
   L-Glutamate 1-semialdehyde ⇌ 5-Amino-4-oxopentanoate  (cytosol)
   Genes: SEED_fig_6666666_304701_peg_772

70. Porphobilinogen synthase, EC 4.2.1.24
   2 5-Amino-4-oxopentanoate → H+ + 2 H2O + Porphobilinogen  (cytosol)
   Genes: SEED_fig_6666666_304701_peg_1377

71. Hydroxymethylbilane synthase, EC 4.3.1.8
   H2O + 4 Porphobilinogen → Hydroxymethylbilane + 4 Ammonium  (cytosol)
   Genes: SEED_fig_6666666_304701_peg_1111

72. Uroporphyrinogen-III synthase, EC 4.2.1.75
   Hydroxymethylbilane → H2O + Uroporphyrinogen III  (cytosol)
   Genes: SEED_fig_6666666_304701_peg_1110

73. Uroporphyrinogen methyltransferase, EC 2.1.1.107
   2 S-Adenosyl-L-methionine + Uroporphyrinogen III → 2 S-Adenosyl-L-homocysteine + Dihydrosirohydrochlorin + H+  (cytosol)
   Genes: SEED_fig_6666666_304701_peg_1109 or SEED_fig_6666666_304701_peg_1589 or SEED_fig_6666666_304701_peg_3866

74. Sirohydrochlorin dehydrogenase (NAD), EC 1.3.1.76
   Dihydrosirohydrochlorin + NAD+ → H+ + NADH + Sirohydrochlorin  (cytosol)
   Genes: SEED_fig_6666666_304701_peg_1589 or SEED_fig_6666666_304701_peg_3866

75. Uroporphyrinogen decarboxylase (uroporphyrinogen III), EC 4.1.1.37
   4 H+ + Uroporphyrinogen III → 4 CO2 + Coproporphyrinogen III  (cytosol)
   Genes: SEED_fig_6666666_304701_peg_2346

76. Coproporphyrinogen oxidase (O2 required), EC 1.3.3.3
   Coproporphyrinogen III + 2 H+ + O2 → 2 CO2 + 2 H2O + Protoporphyrinogen IX  (cytosol)
   Genes: SEED_fig_6666666_304701_peg_1157

77. Protoporphyrinogen oxidase (aerobic), EC 1.3.3.4
   1.5 O2 + Protoporphyrinogen IX → 3 H2O + Protoporphyrin  (cytosol)
   Genes: SEED_fig_6666666_304701_peg_4146 or SEED_fig_6666666_304701_peg_826

78. Oxygen Independent coproporphyrinogen-III oxidase, EC 1.3.99.22
   2 S-Adenosyl-L-methionine + Coproporphyrinogen III → 2 CO2 + 2 5'-Deoxyadenosine + 2 L-Methionine + Protoporphyrinogen IX  (cytosol)
   Genes: SEED_fig_6666666_304701_peg_2770 or SEED_fig_6666666_304701_peg_4404

79. O-Phospho-4-hydroxy-L-threonine:2-oxoglutarate aminotransferase, EC 2.6.1.52
   L-Glutamate + 2-Oxo-3-hydroxy-4-phosphobutanoate ⇌ 2-Oxoglutarate + O-Phospho-4-hydroxy-L-threonine  (cytosol)
   Genes: SEED_fig_6666666_304701_peg_2203

80. 4-Hydroxy-L-threonine synthase, EC 4.2.3.1
   H2O + O-Phospho-4-hydroxy-L-threonine → 4-Hydroxy-L-threonine + Phosphate  (cytosol)
   Genes: SEED_fig_6666666_304701_peg_3465

81. 4-Hydroxy-L-threonine kinase, EC 2.7.1
   4-Hydroxy-L-threonine + ATP → ADP + H+ + O-Phospho-4-hydroxy-L-threonine  (cytosol)
   Genes: SEED_fig_6666666_304701_peg_3466

82. S-adenosylmethione:2-demthylmenaquinole methyltransferase (menaquinone 8), EC 2.1.1.163
   2-Demethylmenaquinol 8 + S-Adenosyl-L-methionine → S-Adenosyl-L-homocysteine + H+ + Menaquinol 8  (cytosol)
   Genes: SEED_fig_6666666_304701_peg_1387

83. 4-amino-2-methyl-5-phosphomethylpyrimidine synthetase
   5-amino-1-(5-phospho-D-ribosyl)imidazole + H2O → 4-Amino-2-methyl-5-phosphomethylpyrimidine + 2 Formate + 4 H+  (cytosol)
   Genes: SEED_fig_6666666_304701_peg_3531

84. Phosphomethylpyrimidine kinase, EC 2.7.4.7
   4-Amino-2-methyl-5-phosphomethylpyrimidine + ATP → 2-Methyl-4-amino-5-hydroxymethylpyrimidine diphosphate + ADP  (cytosol)

85. 2-Methyl-4-amino-5-hydroxymethylpyrimidine diphosphatase
   2-Methyl-4-amino-5-hydroxymethylpyrimidine diphosphate + H2O → 4-Amino-2-methyl-5-phosphomethylpyrimidine + H+ + Phosphate  (cytosol)
   Genes: SEED_fig_6666666_304701_peg_1432

86. 4-amino-2-methyl-5-phosphomethylpyrimidine synthetase
   5-amino-1-(5-phospho-D-ribosyl)imidazole + H2O + NAD+ → 4-Amino-2-methyl-5-phosphomethylpyrimidine + 2 Formate + 3 H+ + NADH  (cytosol)
   Genes: SEED_fig_6666666_304701_peg_3531

87. Aspartate 1-decarboxylase, EC 4.1.1.15
   L-Aspartate + H+ → Beta-Alanine + CO2  (cytosol)
   Genes: SEED_fig_6666666_304701_peg_701

88. Pantothenate synthase, EC 6.3.2.1
   Beta-Alanine + ATP + (R)-Pantoate → AMP + H+ + (R)-Pantothenate + Diphosphate  (cytosol)
   Genes: SEED_fig_6666666_304701_peg_702

89. Pantothenate kinase, EC 2.7.1.33
   ATP + (R)-Pantothenate → D-4'-Phosphopantothenate + ADP + H+  (cytosol)
   Genes: SEED_fig_6666666_304701_peg_1807

90. Phosphopantothenate-cysteine ligase, EC 6.3.2.5
   D-4'-Phosphopantothenate + CTP + L-Cysteine → N-((R)-4-Phosphopantothenoyl)-L-cysteine + CMP + H+ + Diphosphate  (cytosol)
   Genes: SEED_fig_6666666_304701_peg_3131

91. Phosphopantothenoylcysteine decarboxylase, EC 4.1.1.36
   N-((R)-4-Phosphopantothenoyl)-L-cysteine + H+ → CO2 + Pantetheine 4'-phosphate  (cytosol)
   Genes: SEED_fig_6666666_304701_peg_3131

92. Pantetheine-phosphate adenylyltransferase, EC 2.7.7.3
   ATP + H+ + Pantetheine 4'-phosphate → Dephospho-CoA + Diphosphate  (cytosol)
   Genes: SEED_fig_6666666_304701_peg_3123

93. Dephospho-CoA kinase, EC 2.7.1.24
   ATP + Dephospho-CoA → ADP + CoA + H+  (cytosol)
   Genes: SEED_fig_6666666_304701_peg_116

94. L-aspartate oxidase
   L-Aspartate + Ubiquinone-8 → H+ + Iminoaspartate + Ubiquinol-8  (cytosol)
   Genes: SEED_fig_6666666_304701_peg_1889

95. L-aspartate oxidase, EC 1.5.99
   L-Aspartate + Fumarate → H+ + Iminoaspartate + Succinate  (cytosol)
   Genes: SEED_fig_6666666_304701_peg_1889

96. L-aspartate oxidase, EC 1.4.3.16
   L-Aspartate + O2 → H+ + Hydrogen peroxide + Iminoaspartate  (cytosol)
   Genes: SEED_fig_6666666_304701_peg_1889

97. Biotin synthase (ala-L producing)
   L-Cysteine + Dethiobiotin → L-Alanine + Biotin + 2 H+  (cytosol)
   Genes: SEED_fig_6666666_304701_peg_4141

98. Biotin synthase, EC 2.8.1.6
   S-Adenosyl-L-methionine + Dethiobiotin + Sulfur → Biotin + 5'-Deoxyadenosine + H+ + L-Methionine  (cytosol)
   Genes: SEED_fig_6666666_304701_peg_4141

99. Cobinamide adenyltransferase, EC 2.5.1.17
   ATP + Cobinamide + H+ ⇌ Adenosyl cobinamide + Inorganic triphosphate  (cytosol)
   Genes: SEED_fig_6666666_304701_peg_2946

100. Cob(I)alamin adenosyltransferase, EC 2.5.1.17
   ATP + Cob(I)alamin + H+ ⇌ Adenosylcobalamin + Inorganic triphosphate  (cytosol)
   Genes: SEED_fig_6666666_304701_peg_2946

101. Cobinamide adenyltransferase
   ATP + Cobinamide + H2O → Adenosyl cobinamide + Phosphate + Diphosphate  (cytosol)
   Genes: SEED_fig_6666666_304701_peg_2946

102. Cob(I)alamin adenosyltransferase, EC 2.5.1.17
   ATP + Cob(I)alamin + H2O → Adenosylcobalamin + Phosphate + Diphosphate  (cytosol)
   Genes: SEED_fig_6666666_304701_peg_2946

103. Chorismate pyruvate lyase, EC 4.1.3.40
   Chorismate → 4-Hydroxybenzoate + Pyruvate  (cytosol)
   Genes: SEED_fig_6666666_304701_peg_3110

104. Cyclic pyranopterin monophosphate synthase, EC 4.1.99.18
   GTP + H2O → Cyclic pyranopterin monophosphate + Diphosphate  (cytosol)
   Genes: SEED_fig_6666666_304701_peg_3661 and SEED_fig_6666666_304701_peg_3665

105. 3,4-Dihydroxy-2-butanone-4-phosphate synthase, EC 4.1.99.12
   D-Ribulose 5-phosphate → 3,4-dihydroxy-2-butanone 4-phosphate + Formate + H+  (cytosol)
   Genes: SEED_fig_6666666_304701_peg_1057

106. Riboflavin synthase, EC 2.5.1.78
   4-(1-D-Ribitylamino)-5-aminouracil + 3,4-dihydroxy-2-butanone 4-phosphate → 6,7-Dimethyl-8-(1-D-ribityl)lumazine + 2 H2O + Phosphate  (cytosol)
   Genes: SEED_fig_6666666_304701_peg_1058

107. Riboflavin synthase, EC 2.5.1.9
   2 6,7-Dimethyl-8-(1-D-ribityl)lumazine → 4-(1-D-Ribitylamino)-5-aminouracil + Riboflavin  (cytosol)
   Genes: SEED_fig_6666666_304701_peg_1056

108. Flavin reductase, EC 1.5.1.41
   H+ + NADPH + Riboflavin → NADP+ + Reduced riboflavin  (cytosol)
   Genes: SEED_fig_6666666_304701_peg_1738 or SEED_fig_6666666_304701_peg_2621 or (SEED_fig_6666666_304701_peg_1737 and SEED_fig_6666666_304701_peg_1738)

109. Flavin reductase (NAD), EC 1.5.1.41
   H+ + NADH + Riboflavin → NAD+ + Reduced riboflavin  (cytosol)
   Genes: SEED_fig_6666666_304701_peg_2621

110. Riboflavin kinase, EC 2.7.1.26
   ATP + Riboflavin → ADP + FMN + H+  (cytosol)
   Genes: SEED_fig_6666666_304701_peg_229 or SEED_fig_6666666_304701_peg_2681

111. FMN adenylyltransferase, EC 2.7.7.2
   ATP + FMN + H+ → FAD + Diphosphate  (cytosol)
   Genes: SEED_fig_6666666_304701_peg_2681

112. FMN reductase, EC 1.5.1.42
   FMN + H+ + NADH → Reduced FMN + NAD+  (cytosol)
   Genes: SEED_fig_6666666_304701_peg_2621 or SEED_fig_6666666_304701_peg_3525

113. FMN reductase, EC 1.5.1.39
   FMN + H+ + NADPH → Reduced FMN + NADP+  (cytosol)
   Genes: SEED_fig_6666666_304701_peg_1738 or SEED_fig_6666666_304701_peg_2621 or (SEED_fig_6666666_304701_peg_1737 and SEED_fig_6666666_304701_peg_1738)

114. 1-Deoxy-D-xylulose kinase, EC 2.7.1
   ATP + 1-deoxy-D-xylulose → ADP + 1-deoxy-D-xylulose 5-phosphate + H+  (cytosol)
   Genes: SEED_fig_6666666_304701_peg_316

115. Erythrose 4-phosphate dehydrogenase, EC 1.2.1.72
   D-Erythrose 4-phosphate + H2O + NAD+ ⇌ 4-Phospho-D-erythronate + 2 H+ + NADH  (cytosol)
   Genes: SEED_fig_6666666_304701_peg_130 or SEED_fig_6666666_304701_peg_2036

116. Erythronate 4-phosphate (4per) dehydrogenase, EC 1.1.1.290
   4-Phospho-D-erythronate + NAD+ ⇌ H+ + NADH + 2-Oxo-3-hydroxy-4-phosphobutanoate  (cytosol)
   Genes: SEED_fig_6666666_304701_peg_92

117. FAD reductase, EC 1.5.1.45
   FAD + H+ + NADH → FADH2 + NAD+  (cytosol)
   Genes: SEED_fig_6666666_304701_peg_2621

118. FAD reductase, EC 1.5.1.45
   FAD + H+ + NADPH → FADH2 + NADP+  (cytosol)
   Genes: SEED_fig_6666666_304701_peg_1738 or (SEED_fig_6666666_304701_peg_1737 and SEED_fig_6666666_304701_peg_1738)

119. Fe(III) reduction
   FADH2 + 2 Fe3+ → FAD + 2 Fe2+ + 2 H+  (cytosol)
   Genes: SEED_fig_6666666_304701_peg_2621

120. GDP diphosphokinase, EC 2.7.6.5
   ATP + GDP → AMP + H+ + Guanosine 3',5'-bis(diphosphate)  (cytosol)
   Genes: SEED_fig_6666666_304701_peg_1118 or SEED_fig_6666666_304701_peg_334

121. Guanosine-3',5'-bis(diphosphate) 3'-diphosphatase, EC 3.1.7.2
   H2O + Guanosine 3',5'-bis(diphosphate) → GDP + Diphosphate  (cytosol)
   Genes: SEED_fig_6666666_304701_peg_1118

122. Glutathione hydralase (periplasmic), EC 3.4.19, 3.4.19.13
   Reduced glutathione + H2O → Cys-Gly + L-Glutamate  (periplasm)
   Genes: SEED_fig_6666666_304701_peg_2881

123. GTP cyclohydrolase I, EC 3.5.4.16
   GTP + H2O → 2-Amino-4-hydroxy-6-(erythro-1,2,3-trihydroxypropyl)dihydropteridine triphosphate + Formate + H+  (cytosol)
   Genes: SEED_fig_6666666_304701_peg_828

124. Dihydroneopterin triphosphate pyrophosphatase, EC 3.6.1.67
   2-Amino-4-hydroxy-6-(erythro-1,2,3-trihydroxypropyl)dihydropteridine triphosphate + H2O → Dihydroneopterin monophosphate + H+ + Diphosphate  (cytosol)
   Genes: SEED_fig_6666666_304701_peg_1516 or SEED_fig_6666666_304701_peg_205 or SEED_fig_6666666_304701_peg_2339 or SEED_fig_6666666_304701_peg_2514 or SEED_fig_6666666_304701_peg_3932 or SEED_fig_6666666_304701_peg_630

125. Dihydroneopterin monophosphate dephosphorylase, EC 3.6.1.-
   Dihydroneopterin monophosphate + H2O → Dihydroneopterin + Phosphate  (cytosol)
   Genes: SEED_fig_6666666_304701_peg_2339 or SEED_fig_6666666_304701_peg_2514 or SEED_fig_6666666_304701_peg_630

126. Dihydroneopterin aldolase reversible, EC 4.1.2.25
   Dihydroneopterin ⇌ 6-hydroxymethyl dihydropterin + Glycolaldehyde  (cytosol)
   Genes: SEED_fig_6666666_304701_peg_4340

127. 6-hydroxymethyl-dihydropterin pyrophosphokinase, EC 2.7.6.3
   6-hydroxymethyl dihydropterin + ATP → 6-hydroxymethyl-dihydropterin pyrophosphate + AMP + H+  (cytosol)
   Genes: SEED_fig_6666666_304701_peg_4341 or SEED_fig_6666666_304701_peg_704

128. GTP cyclohydrolase II (25drapp), EC 3.5.4.25
   GTP + 3 H2O → 2,5-Diamino-6-(ribosylamino)-4-(3H)-pyrimidinone 5'-phosphate + Formate + 2 H+ + Diphosphate  (cytosol)
   Genes: SEED_fig_6666666_304701_peg_2585

129. Diaminohydroxyphosphoribosylaminopryrimidine deaminase (25drapp), EC 3.5.4.26
   2,5-Diamino-6-(ribosylamino)-4-(3H)-pyrimidinone 5'-phosphate + H+ + H2O → 5-Amino-6-(5'-phosphoribosylamino)uracil + Ammonium  (cytosol)
   Genes: SEED_fig_6666666_304701_peg_1055

130. 5-amino-6-(5-phosphoribosylamino)uracil reductase, EC 1.1.1.193
   5-Amino-6-(5'-phosphoribosylamino)uracil + H+ + NADPH → 5-Amino-6-(5'-phosphoribitylamino)uracil + NADP+  (cytosol)
   Genes: SEED_fig_6666666_304701_peg_1055

131. Pyrimidine phosphatase, EC 3.1.3.-
   5-Amino-6-(5'-phosphoribitylamino)uracil + H2O → 4-(1-D-Ribitylamino)-5-aminouracil + Phosphate  (cytosol)
   Genes: SEED_fig_6666666_304701_peg_547

132. GTP diphosphokinase, EC 2.7.6.5
   ATP + GTP → AMP + Guanosine 3'-diphosphate 5'-triphosphate + H+  (cytosol)
   Genes: SEED_fig_6666666_304701_peg_334

133. Guanosine 3'-diphosphate 5'-triphosphate 3'-diphosphatase, EC 3.1.7.2
   Guanosine 3'-diphosphate 5'-triphosphate + H2O → GTP + Diphosphate  (cytosol)
   Genes: SEED_fig_6666666_304701_peg_1118

134. Guanosine-5'-triphosphate,3'-diphosphate diphosphatase, EC 3.6.1.40
   Guanosine 3'-diphosphate 5'-triphosphate + H2O → H+ + Phosphate + Guanosine 3',5'-bis(diphosphate)  (cytosol)
   Genes: SEED_fig_6666666_304701_peg_136 or SEED_fig_6666666_304701_peg_1376

135. Hydroxymethylpyrimidine kinase (ATP), EC 2.7.1.49
   4-Amino-5-hydroxymethyl-2-methylpyrimidine + ATP → 4-Amino-2-methyl-5-phosphomethylpyrimidine + ADP + H+  (cytosol)
   Genes: SEED_fig_6666666_304701_peg_4110

136. Lipoyl(octanoyl) transferase
   H+ + Octanoyl-ACP (n-C8:0ACP) → Acyl carrier protein + Octanoate (protein bound)  (cytosol)
   Genes: SEED_fig_6666666_304701_peg_1958

137. 3-methyl-2-oxobutanoate hydroxymethyltransferase, EC 2.1.2.11
   3-Methyl-2-oxobutanoate + H2O + 5,10-Methylenetetrahydrofolate → 2-Dehydropantoate + 5,6,7,8-Tetrahydrofolate  (cytosol)
   Genes: SEED_fig_6666666_304701_peg_703

138. 2-dehydropantoate 2-reductase, EC 1.1.1.169
   2-Dehydropantoate + H+ + NADPH → NADP+ + (R)-Pantoate  (cytosol)
   Genes: SEED_fig_6666666_304701_peg_1252 or SEED_fig_6666666_304701_peg_1556 or SEED_fig_6666666_304701_peg_4111

139. NAD diphosphatase, EC 3.6.1.9
   H2O + NAD+ → AMP + 2 H+ + NMN  (cytosol)
   Genes: SEED_fig_6666666_304701_peg_2345 or SEED_fig_6666666_304701_peg_4107

140. Nicotinamide-nucleotide adenylyltransferase, EC 2.7.7.18
   ATP + H+ + NMN → NAD+ + Diphosphate  (cytosol)
   Genes: SEED_fig_6666666_304701_peg_1967 or SEED_fig_6666666_304701_peg_538

141. NAD kinase, EC 2.7.1.23
   ATP + NAD+ → ADP + H+ + NADP+  (cytosol)
   Genes: SEED_fig_6666666_304701_peg_2124

142. NAD nucleosidase, EC 3.5.1.-
   H2O + NAD+ → ADPribose + H+ + Nicotinamide  (cytosol)

143. NAD synthase (nh3), EC 6.3.1.5
   ATP + Deamino-NAD+ + Ammonium → AMP + H+ + NAD+ + Diphosphate  (cytosol)
   Genes: SEED_fig_6666666_304701_peg_2665

144. Nmn hydrolysis, EC 3.1.3.5
   H2O + NMN → Phosphate + N Ribosylnicotinamide C11H15N2O5  (extracellular space)
   Genes: SEED_fig_6666666_304701_peg_1737

145. Naphthoate synthase, EC 4.1.3.36
   O-Succinylbenzoyl-CoA → CoA + 1,4-Dihydroxy-2-naphthoate  (cytosol)
   Genes: SEED_fig_6666666_304701_peg_3767

146. Ribosylnicotinamide kinase, EC 2.7.1.22
   ATP + N Ribosylnicotinamide C11H15N2O5 → ADP + H+ + NMN  (cytosol)

147. Tyrosine lyase, EC 4.1.99.19
   S-Adenosyl-L-methionine + NADPH + L-Tyrosine → P-Cresol + 5'-Deoxyadenosine + Dehydroglycine + H+ + L-Methionine + NADP+  (cytosol)
   Genes: SEED_fig_6666666_304701_peg_3534

Genes: SEED_fig_6666666_304701_peg_1432, SEED_fig_6666666_304701_peg_3466, SEED_fig_6666666_304701_peg_3465, SEED_fig_6666666_304701_peg_798, SEED_fig_6666666_304701_peg_3621, SEED_fig_6666666_304701_peg_3622, SEED_fig_6666666_304701_peg_501, SEED_fig_6666666_304701_peg_2029, SEED_fig_6666666_304701_peg_1044, SEED_fig_6666666_304701_peg_1387, SEED_fig_6666666_304701_peg_1768, SEED_fig_6666666_304701_peg_3531, SEED_fig_6666666_304701_peg_1055, SEED_fig_6666666_304701_peg_701, SEED_fig_6666666_304701_peg_1889, SEED_fig_6666666_304701_peg_3873, SEED_fig_6666666_304701_peg_3663, SEED_fig_6666666_304701_peg_4141, SEED_fig_6666666_304701_peg_2946, SEED_fig_6666666_304701_peg_4150, SEED_fig_6666666_304701_peg_3110, SEED_fig_6666666_304701_peg_3661, SEED_fig_6666666_304701_peg_3665, SEED_fig_6666666_304701_peg_1157, SEED_fig_6666666_304701_peg_2770, SEED_fig_6666666_304701_peg_4404, SEED_fig_6666666_304701_peg_1057, SEED_fig_6666666_304701_peg_294, SEED_fig_6666666_304701_peg_2011, SEED_fig_6666666_304701_peg_4340, SEED_fig_6666666_304701_peg_1977, SEED_fig_6666666_304701_peg_1064, SEED_fig_6666666_304701_peg_2206, SEED_fig_6666666_304701_peg_2677, SEED_fig_6666666_304701_peg_2339, SEED_fig_6666666_304701_peg_2514, SEED_fig_6666666_304701_peg_630, SEED_fig_6666666_304701_peg_1516, SEED_fig_6666666_304701_peg_205, SEED_fig_6666666_304701_peg_3932, SEED_fig_6666666_304701_peg_116, SEED_fig_6666666_304701_peg_1252, SEED_fig_6666666_304701_peg_1556, SEED_fig_6666666_304701_peg_4111, SEED_fig_6666666_304701_peg_993, SEED_fig_6666666_304701_peg_1063, SEED_fig_6666666_304701_peg_316, SEED_fig_6666666_304701_peg_130, SEED_fig_6666666_304701_peg_2036, SEED_fig_6666666_304701_peg_2621, SEED_fig_6666666_304701_peg_1738, SEED_fig_6666666_304701_peg_1737, SEED_fig_6666666_304701_peg_2994, SEED_fig_6666666_304701_peg_4048, SEED_fig_6666666_304701_peg_1818, SEED_fig_6666666_304701_peg_2681, SEED_fig_6666666_304701_peg_3525, SEED_fig_6666666_304701_peg_772, SEED_fig_6666666_304701_peg_1118, SEED_fig_6666666_304701_peg_334, SEED_fig_6666666_304701_peg_1560, SEED_fig_6666666_304701_peg_4148, SEED_fig_6666666_304701_peg_1545, SEED_fig_6666666_304701_peg_706, SEED_fig_6666666_304701_peg_1390, SEED_fig_6666666_304701_peg_2881, SEED_fig_6666666_304701_peg_3384, SEED_fig_6666666_304701_peg_828, SEED_fig_6666666_304701_peg_2585, SEED_fig_6666666_304701_peg_136, SEED_fig_6666666_304701_peg_1376, SEED_fig_6666666_304701_peg_3109, SEED_fig_6666666_304701_peg_1037, SEED_fig_6666666_304701_peg_1271, SEED_fig_6666666_304701_peg_1111, SEED_fig_6666666_304701_peg_4110, SEED_fig_6666666_304701_peg_4341, SEED_fig_6666666_304701_peg_704, SEED_fig_6666666_304701_peg_1705, SEED_fig_6666666_304701_peg_1706, SEED_fig_6666666_304701_peg_1115, SEED_fig_6666666_304701_peg_1707, SEED_fig_6666666_304701_peg_1958, SEED_fig_6666666_304701_peg_1957, SEED_fig_6666666_304701_peg_3983, SEED_fig_6666666_304701_peg_4295, SEED_fig_6666666_304701_peg_1765, SEED_fig_6666666_304701_peg_3654, SEED_fig_6666666_304701_peg_643, SEED_fig_6666666_304701_peg_642, SEED_fig_6666666_304701_peg_3660, SEED_fig_6666666_304701_peg_703, SEED_fig_6666666_304701_peg_3662, SEED_fig_6666666_304701_peg_3659, SEED_fig_6666666_304701_peg_3872, SEED_fig_6666666_304701_peg_2345, SEED_fig_6666666_304701_peg_4107, SEED_fig_6666666_304701_peg_2124, SEED_fig_6666666_304701_peg_2665, SEED_fig_6666666_304701_peg_1967, SEED_fig_6666666_304701_peg_538, SEED_fig_6666666_304701_peg_112, SEED_fig_6666666_304701_peg_3767, SEED_fig_6666666_304701_peg_290, SEED_fig_6666666_304701_peg_2203, SEED_fig_6666666_304701_peg_1385, SEED_fig_6666666_304701_peg_702, SEED_fig_6666666_304701_peg_1749, SEED_fig_6666666_304701_peg_1898, SEED_fig_6666666_304701_peg_2573, SEED_fig_6666666_304701_peg_35, SEED_fig_6666666_304701_peg_332, SEED_fig_6666666_304701_peg_92, SEED_fig_6666666_304701_peg_547, SEED_fig_6666666_304701_peg_1807, SEED_fig_6666666_304701_peg_1377, SEED_fig_6666666_304701_peg_3131, SEED_fig_6666666_304701_peg_4146, SEED_fig_6666666_304701_peg_826, SEED_fig_6666666_304701_peg_3123, SEED_fig_6666666_304701_peg_594, SEED_fig_6666666_304701_peg_229, SEED_fig_6666666_304701_peg_1058, SEED_fig_6666666_304701_peg_1056, SEED_fig_6666666_304701_peg_4122, SEED_fig_6666666_304701_peg_2995, SEED_fig_6666666_304701_peg_4049, SEED_fig_6666666_304701_peg_1589, SEED_fig_6666666_304701_peg_3866, SEED_fig_6666666_304701_peg_1060, SEED_fig_6666666_304701_peg_3534, SEED_fig_6666666_304701_peg_4091, SEED_fig_6666666_304701_peg_23, SEED_fig_6666666_304701_peg_3536, SEED_fig_6666666_304701_peg_3535, SEED_fig_6666666_304701_peg_991, SEED_fig_6666666_304701_peg_1109, SEED_fig_6666666_304701_peg_1110, SEED_fig_6666666_304701_peg_2346